One subsystem of Phenylobacterium-zucineum (paromita98/RECONSTRUCTION-OF-GENOME-SCALE-METABOLIC-MODEL), a genome-scale metabolic model of Phenylobacterium zucineum: 19 reactions.

reaction | equation | compartment | EC | gene rule | PMID
Adenosine ribohydrolase | H2O + Adenosine → Adenine + D-Ribose | cytosol | 3.2.2.1 | - | -
Xanthosine ribohydrolase | H2O + Xanthosine ⇌ D-Ribose + XAN | cytosol | 3.2.2.1 | - | -
N-D-ribosylpurine ribohydrolase | H2O + Nebularine ⇌ D-Ribose + Purine | cytosol | 3.2.2.1 | - | -
N-D-ribosylpurine ribohydrolase | H2O + Nebularine ⇌ Purine + beta-D-Ribofuranose | cytosol | 3.2.2.1 | - | -
Adenosine ribohydrolase | H2O + Adenosine ⇌ Adenine + beta-D-Ribofuranose | cytosol | 3.2.2.1 | - | -
AMP:diphosphate phospho-D-ribosyltransferase | Adenine + PRPP → H+ + AMP + PPi | cytosol | 2.4.2.8 | - | -
Guanosine ribohydrolase | H2O + Guanosine ⇌ Guanine + beta-D-Ribofuranose | cytosol | 3.2.2.1 | - | -
GMP:diphosphate 5-phospho-alpha-D-ribosyltransferase | PRPP + Guanine → H+ + PPi + GMP | cytosol | 2.4.2.8 | - | -
Inosine ribohydrolase | H2O + Inosine ⇌ HYXN + beta-D-Ribofuranose | cytosol | 3.2.2.1 | - | -
IMP:diphosphate phospho-D-ribosyltransferase | PRPP + HYXN → H+ + PPi + IMP | cytosol | 2.4.2.8 | - | -
Xanthosine ribohydrolase | H2O + Xanthosine ⇌ XAN + beta-D-Ribofuranose | cytosol | 3.2.2.1 | - | -
XMP:pyrophosphate phosphoribosyltransferase | PRPP + XAN → H+ + PPi + XMP | cytosol | 2.4.2.8 | - | -
N-Ribosylnicotinamide ribohydrolase | H2O + N-Ribosylnicotinamide → H+ + Nicotinamide + D-Ribose | cytosol | 3.2.2.1 | - | -
Guanosine ribohydrolase | H2O + Guanosine → D-Ribose + Guanine | cytosol | 3.2.2.1 | - | -
Inosine ribohydrolase | H2O + Inosine → D-Ribose + HYXN | cytosol | 3.2.2.1 | - | -
6-thioinosine 5'-monophosphate:diphosphate phospho-D-ribosyltransferase | PRPP + Mercaptopurine ⇌ PPi + 6-Thioinosine 5'-monophosphate | cytosol | 2.4.2.8 | - | -
6-methylthiopurine 5'-monophosphate ribonucleotide:diphosphate phospho-D-ribosyltransferase | PRPP + 6-Methylmercaptopurine → PPi + 6-Methylthioinosine-5'-monophosphate | cytosol | 2.4.2.8 | - | -
6-thioguanosine monophosphate:diphosphate phospho-D-ribosyltransferase | PRPP + Thioguanine ⇌ PPi + 6-Thioguanosine monophosphate | cytosol | 2.4.2.8 | - | -
N-ribosylnicotinamide ribohydrolase | H2O + N-Ribosylnicotinamide → H+ + Nicotinamide + beta-D-Ribofuranose | cytosol | 3.2.2.1 | - | -

Subsystem: guanine and guanosine salvage II